BiGGr 562_58215, a genome-scale metabolic model of Escherichia coli (genome 562.58215): subsystems with one or two reactions
The model file names no subsystems; reactions are grouped by the subsystem or pathway that their identifiers have in BiGG, VMH, KEGG or MetaCyc, so a group may be only a fragment of its pathway.

- water + diphosphate(3-) → hydron + 2 hydrogenphosphate in the cytosol. inorganic diphosphatase, encoded by MILNIBAC_03814 or MILNIBAC_04032 or MILNIBAC_02278.
Subsystem: Inorganic polyphosphates metabolism

- (S)-malate(2-) + NAD(1-) ⇌ hydron + NADH(2-) + oxaloacetate(2-) in the cytosol. malate dehydrogenase (EC 1.1.1.299, 1.1.1.37), encoded by MILNIBAC_03302.
Subsystem: Vitamins & Cofactor Biosynthesis

- water + NAD(1-) → adenosine 5'-monophosphate(2-) + 2 hydron + NMN(-) in the cytosol. NAD diphosphatase (EC 3.6.1.22, 3.6.1.9), encoded by MILNIBAC_02518 or MILNIBAC_04119.
Subsystem: Nicotinate and nicotinamide metabolism

- phosphonatoenolpyruvate + UDP-N-acetyl-alpha-D-glucosamine(2-) → hydrogenphosphate + UDP-N-acetyl-3-O-(1-carboxylatovinyl)-alpha-D-glucosamine(3-) in the cytosol. UDP-N-acetylglucosamine 1-carboxyvinyltransferase, encoded by MILNIBAC_03343.
Subsystem: Cell Wall/Membrane/Envelope Metabolism

- 2-amino-6-(hydroxymethyl)-7,8-dihydropteridin-4-ol + ATP(4-) → (2-amino-4-hydroxy-7,8-dihydropteridin-6-yl)methyl diphosphate(3-) + adenosine 5'-monophosphate(2-) + hydron in the cytosol. 6-hydroxymethyl-dihydropterin pyrophosphokinase, encoded by MILNIBAC_02000.
Subsystem: Folate biosynthesis

- 2 water + dioxygen + 7H-purine-2,6,8-triol → 1-(5-hydroxy-2-oxo-2,3-dihydroimidazol-4-yl)urea + carbon dioxide + hydrogen peroxide in the cytosol. uricase (EC 1.7.3.3), no gene assigned.
Subsystem: Nucleotides and nucleic acids

- ATP(4-) + D-tagatopyranose 1-phosphate(2-) → ADP(3-) + hydron + D-tagatofuranose 1,6-bisphosphate(4-) in the cytosol. Phosphofructokinase, encoded by MILNIBAC_02604.
Subsystem: Carbohydrate Metabolism

- L-aspartate(1-) + carbamoyl phosphate(2-) → N-carbamoyl-L-aspartate(2-) + hydron + hydrogenphosphate in the cytosol. aspartate carbamoyltransferase (EC 2.1.3.2), encoded by (MILNIBAC_02260 and MILNIBAC_02259) or MILNIBAC_02259.
Subsystem: Pyrimidine metabolism

- water + O-phosphonato-L-homoserine(2-) → hydrogenphosphate + L-threonine zwitterion in the cytosol. threonine synthase, encoded by MILNIBAC_02132.
- water + L-histidinol phosphate(1-) → L-histidinol(1+) + hydrogenphosphate in the cytosol. histidinol-phosphatase, encoded by MILNIBAC_00093.
Subsystem: Amino Acid Metabolism

- betaine aldehyde + water + NAD(1-) → glycine betaine + 2 hydron + NADH(2-) in the cytosol. betaine-aldehyde dehydrogenase (EC 1.2.1.8), encoded by MILNIBAC_01847.
Subsystem: Glycine, serine and threonine metabolism

- betaine aldehyde + water + NADP(3-) → glycine betaine + 2 hydron + NADPH(4-) in the cytosol. betaine-aldehyde dehydrogenase (EC 1.2.1.8), encoded by MILNIBAC_01847.
Subsystem: Alternate Carbon and Nitrogen source, Amines and Polyamines Metabolism

- water + melibiose → alpha-D-galactose + D-glucopyranose in the cytosol. a-galactosidase (melibiose) (EC 3.2.1.20, 3.2.1.22), encoded by MILNIBAC_02391.
Subsystem: Galactose metabolism

- water + 1-(5-phosphonato-beta-D-ribosyl)-5'-AMP(4-) → 1-(5-phospho-beta-D-ribosyl)-5-[(5-phospho-beta-D-ribosylamino)methylideneamino]imidazole-4-carboxamide(4-) in the cytosol. phosphoribosyl-AMP cyclohydrolase (EC 3.5.4.19), encoded by MILNIBAC_00089.
Subsystem: Amino acids and related molecules

- 2 hydrogen peroxide → 2 water + dioxygen in the cytosol. catalase (EC 1.11.1.21, 1.11.1.6), encoded by MILNIBAC_00408 or MILNIBAC_02573.
Subsystem: ROS Detoxification

- choline + NAD(1-) → betaine aldehyde + hydron + NADH(2-) in the cytosol. choline dehydrogenase (EC 1.1.1, 1.1.1.1), encoded by MILNIBAC_01848.
Subsystem: Other Amino Acid Metabolism

- ATP(4-) + D-gluconate → 6-phosphonatooxy-D-gluconate + ADP(3-) + hydron in the cytosol. gluconokinase (EC 2.7.1.12), encoded by MILNIBAC_03111.
- 2-hydroxy-3-oxopropanoate + hydron + NADH(2-) ⇌ D-glycerate + NAD(1-) in the cytosol. tartronate semialdehyde reductase (EC 1.1.1, 1.1.1.60), encoded by MILNIBAC_01660 or MILNIBAC_03409.
Subsystem: Carbohydrates and related molecules

- trans-aconitate(3-) + (S)-S-adenosyl-L-methionine → (2E)-3-(methoxycarbonyl)pent-2-enedioate(2-) + S-adenosyl-L-homocysteine zwitterion in the cytosol. Trans-aconitate methyltransferase (EC 2.1.1.144), encoded by MILNIBAC_00596.
- trans-aconitate(3-) ⇌ cis-aconitate(3-) in the cytosol. aconitate isomerase (spontaneous) (EC 5.3.3.7), spontaneous (no gene).
Subsystem: Alternate Carbon

- ATP(4-) + water → ADP(3-) + hydron + hydrogenphosphate in the cytosol. ATP maintenance requirement (EC 3.6.1.15, 3.6.1.3, 3.6.1.5), no gene assigned.
Subsystem: Biomass and maintenance functions

- coenzyme A(4-) + 3-oxoadipyl-CoA(5-) → acetyl-CoA(4-) + succinyl-CoA(5-) in the cytosol. 3-oxoadipyl-CoA thiolase (EC 2.3.1.16, 2.3.1.174), encoded by MILNIBAC_00717.
Subsystem: Benzoate degradation

- 2 glutathionate(1-) + hydrogen peroxide → glutathione disulfide(2-) + 2 water in the cytosol. glutathione peridoxase (EC 1.11.1.9), encoded by MILNIBAC_00430.
Subsystem: Glutathione metabolism

- NADP(3-) + pyridoxine → hydron + NADPH(4-) + pyridoxal in the cytosol. Pyridoxine:NADP+4-oxidoreductase (EC 1.1.1.65), encoded by MILNIBAC_00713.
Subsystem: Vitamin B6 metabolism